# Biosynthesis of various siderophores - Bacillus cereus ATCC 14579
KEGG pathway bce00975
Organism: Bacillus cereus ATCC 14579 (Prokaryotes > Bacteria > Bacilli > Bacillus)
Derived from the reference map by orthology, which does not show that the pathway is active here.
Class: Metabolism > Biosynthesis of other secondary metabolites

Petrobactin biosynthesis, spermidine => petrobactin (module M01060, complete in this genome):
Step 1: 3-Dehydroshikimate => 3,4-Dihydroxybenzoate. 3-Dehydroshikimate <=> 3,4-Dihydroxybenzoate + H2O (R01627, EC 4.2.1.118). Catalysed by 3-dehydroshikimate dehydratase: BC1983.
Step 2: 3,4-Dihydroxybenzoate => (3,4-Dihydroxybenzoyl)adenylate. ATP + 3,4-Dihydroxybenzoate <=> Diphosphate + (3,4-Dihydroxybenzoyl)adenylate (R12576, EC 6.2.1.62). Catalysed by 3,4-dihydroxybenzoate---[aryl-carrier protein] ligase: BC1980.
Step 3: (3,4-Dihydroxybenzoyl)adenylate => 3,4-Dihydroxybenzoyl-[aryl-carrier protein]. (3,4-Dihydroxybenzoyl)adenylate + Aryl-carrier protein <=> AMP + 3,4-Dihydroxybenzoyl-[aryl-carrier protein] (R12577, EC 6.2.1.62). Catalysed by 3,4-dihydroxybenzoate---[aryl-carrier protein] ligase: BC1980.
Step 4: New starting compound: Spermidine + Citrate => N-Citryl-spermidine. Spermidine + Citrate + ATP <=> N-Citryl-spermidine + AMP + Diphosphate (R12596, EC 6.3.2.-). Catalysed by spermidine-citrate ligase: BC1978.
Step 5: N-Citryl-spermidine => N8,N'8-Citryl-bis(spermidine). N-Citryl-spermidine + Spermidine + ATP <=> N8,N'8-Citryl-bis(spermidine) + AMP + Diphosphate (R12598, EC 6.3.2.-). Catalysed by 3,4-dihydroxybenzoyl-citryl-spermidine/N-citryl-spermidine--spermidine ligase: BC1979.
Step 6: N8,N'8-Citryl-bis(spermidine) => N1-(3,4-Dihydroxybenzoyl)-N8,N'8-citryl-bis(spermidine). N8,N'8-Citryl-bis(spermidine) + 3,4-Dihydroxybenzoyl-[aryl-carrier protein] <=> N1-(3,4-Dihydroxybenzoyl)-N8,N'8-citryl-bis(spermidine) + Aryl-carrier protein (R12600). Catalysed by petrobactin synthase: BC1982.
Step 7: From the product of step 4: N-Citryl-spermidine + 3,4-Dihydroxybenzoyl-[aryl-carrier protein] => N1-(3,4-Dihydroxybenzoyl)-N8-citryl spermidine. N-Citryl-spermidine + 3,4-Dihydroxybenzoyl-[aryl-carrier protein] <=> N1-(3,4-Dihydroxybenzoyl)-N8-citryl spermidine + Aryl-carrier protein (R12597). Catalysed by petrobactin synthase: BC1982.
Step 8: N1-(3,4-Dihydroxybenzoyl)-N8-citryl spermidine => N1-(3,4-Dihydroxybenzoyl)-N8,N'8-citryl-bis(spermidine). N1-(3,4-Dihydroxybenzoyl)-N8-citryl spermidine + Spermidine + ATP <=> N1-(3,4-Dihydroxybenzoyl)-N8,N'8-citryl-bis(spermidine) + AMP + Diphosphate (R12599, EC 6.3.2.-). Catalysed by 3,4-dihydroxybenzoyl-citryl-spermidine/N-citryl-spermidine--spermidine ligase: BC1979.
Step 9: N1-(3,4-Dihydroxybenzoyl)-N8,N'8-citryl-bis(spermidine) => Petrobactin. N1-(3,4-Dihydroxybenzoyl)-N8,N'8-citryl-bis(spermidine) + 3,4-Dihydroxybenzoyl-[aryl-carrier protein] <=> Petrobactin + Aryl-carrier protein (R12601). Catalysed by petrobactin synthase: BC1982.

Other genes on the map:
* BC1981: Acyl carrier protein [K24111]

Modules complete in this genome:
* Petrobactin biosynthesis, spermidine => petrobactin (M01060)
